Cardiolipin Biosynthesis CL(i-12:0/13:0/i-17:0/i-21:0) (SMP0228248)

Organism: Homo sapiens
Category: Metabolite Pathway / Metabolic

Description
Cardiolipin (CL) is an important component of the inner mitochondrial membrane where it constitutes about 20% of the total lipid composition. It is essential for the optimal function of numerous enzymes that are involved in mitochondrial energy metabolism (Wikipedia). Cardiolipin biosynthesis occurs mainly in the mitochondria, but there also exists an alternative synthesis route for CDP-diacylglycerol that takes place in the endoplasmic reticulum. This second route may supplement this pathway. All membrane-localized enzymes are coloured dark green in the image. First, dihydroxyacetone phosphate (or glycerone phosphate) from glycolysis is used by the cytosolic enzyme glycerol-3-phosphate dehydrogenase [NAD(+)] to synthesize sn-glycerol 3-phosphate. Second, the mitochondrial outer membrane enzyme glycerol-3-phosphate acyltransferase esterifies an acyl-group to the sn-1 position of sn-glycerol 3-phosphate to form 1-acyl-sn-glycerol 3-phosphate (lysophosphatidic acid or LPA). Third, the enzyme 1-acyl-sn-glycerol-3-phosphate acyltransferase converts LPA into phosphatidic acid (PA or 1,2-diacyl-sn-glycerol 3-phosphate) by esterifying an acyl-group to the sn-2 position of the glycerol backbone. PA is then transferred to the inner mitochondrial membrane to continue cardiolipin synthesis. Fourth, magnesium-dependent phosphatidate cytidylyltransferase catalyzes the conversion of PA into CDP-diacylglycerol. Fifth, CDP-diacylglycerol--glycerol-3-phosphate 3-phosphatidyltransferase synthesizes phosphatidylglycerophosphate (PGP). Sixth, phosphatidylglycerophosphatase and protein-tyrosine phosphatase dephosphorylates PGP to form phosphatidylglycerol (PG). Last, cardiolipin synthase catalyzes the synthesis of cardiolipin by transferring a phosphatidyl group from a second CDP-diacylglycerol to PG. It requires a divalent metal cation cofactor.

Proteins
Glycerol-3-phosphate dehydrogenase [NAD(+)], cytoplasmic (GPD1, P21695); 1-Acyl-sn-glycerol-3-phosphate acyltransferase epsilon (AGPAT5, Q9NUQ2); Phosphatidate cytidylyltransferase 2 (CDS2, O95674); CDP-diacylglycerol--glycerol-3-phosphate 3-phosphatidyltransferase, mitochondrial (PGS1, Q32NB8); Phosphatidylglycerophosphatase and protein-tyrosine phosphatase 1 (PTPMT1, Q8WUK0); Cardiolipin synthase (CRLS1, Q9UJA2); Glycerol-3-phosphate acyltransferase

Genes in the diagram
GPAM

Metabolites
CDP-DG(i-17:0/i-21:0); Coenzyme A; Cytidine monophosphate; Cytidine triphosphate; Dihydroxyacetone phosphate; Glycerol 3-phosphate; Hydrogen Ion; Isododecanoyl-CoA; LysoPA(i-12:0/0:0); NAD; NADH; PG(16:0/16:0); Phosphate; Pyrophosphate; Tridecanoyl-CoA; Water

Reactions among these elements
1. Dihydroxyacetone phosphate + NADH => Glycerol 3-phosphate + NAD; catalyst: Glycerol-3-phosphate dehydrogenase [NAD(+)], cytoplasmic (GPD1)
2. Isododecanoyl-CoA + Glycerol 3-phosphate => Coenzyme A + LysoPA(i-12:0/0:0); catalyst: Glycerol-3-phosphate acyltransferase (GPAM)

References
PMID 16678169, PMID 21173190, PMID 22409430, PMID 18238778, PMID 16460752, PMID 24549054, PMID 7772607, PMID 14702039, PMID 17974005